Arginine and proline metabolism in Methanobrevibacter smithii 2 (metagenomic species pangenome msp_0924)
Subsystem of Gut microbiome atlas model msp_0924, a genome-scale metabolic model of Methanobrevibacter smithii 2 (metagenomic species pangenome msp_0924). It holds 14 reactions.
The model file names no subsystems; reactions are grouped by the subsystem or pathway that their identifiers have in BiGG, VMH, KEGG or MetaCyc, so a group may be only a fragment of its pathway.

- L-Arginine + H+ -> CO2 + Agmatine in the cytosol. L-Arginine carboxy-lyase (EC 4.1.1.19), no gene assigned.
- H2O + Agmatine -> Urea + Putrescine in the cytosol. Agmatine amidinohydrolase (EC 3.5.3.11), no gene assigned.
- NAD + L-Proline <-> NADH + H+ + 1-Pyrroline-5-carboxylate in the cytosol. L-Proline:NAD+ 5-oxidoreductase (EC 1.5.1.2), no gene assigned.
- NADP + L-Proline <-> NADPH + H+ + 1-Pyrroline-5-carboxylate in the cytosol. L-Proline:NADP+ 5-oxidoreductase (EC 1.5.1.2), no gene assigned.
- 2-Oxoglutarate + N-Acetylornithine <-> L-Glutamate + 2-Acetamido-5-oxopentanoate in the cytosol. N2-Acetyl-L-ornithine:2-oxoglutarate aminotransferase (EC 2.6.1.11), no gene assigned.
- Acetyl-CoA + L-Glutamate -> CoA + H+ + N-Acetyl-L-glutamate in the cytosol. Acetyl-CoA:L-glutamate N-acetyltransferase (EC 2.3.1.1), no gene assigned.
- L-Glutamate + N-Acetylornithine <-> Ornithine + N-Acetyl-L-glutamate in the cytosol. N2-Acetyl-L-ornithine:L-glutamate N-acetyltransferase (EC 2.3.1.35), no gene assigned.
- Ornithine + H+ -> CO2 + Putrescine in the cytosol. L-Ornithine carboxy-lyase (EC 4.1.1.17), no gene assigned.
- Ornithine + Carbamoylphosphate -> Phosphate + 2 H+ + Citrulline in the cytosol. Carbamoyl-phosphate:L-ornithine carbamoyltransferase (EC 2.1.3.3), no gene assigned.
- ATP + H+ + N-Acetyl-L-glutamate <-> ADP + n-acetylglutamyl-phosphate in the cytosol. ATP:N-acetyl-L-glutamate 5-phosphotransferase (EC 2.7.2.8), no gene assigned.
- NADP + Phosphate + 2-Acetamido-5-oxopentanoate <-> NADPH + n-acetylglutamyl-phosphate in the cytosol. N-Acetyl-L-glutamate-5-semialdehyde:NADP+ 5-oxidoreductase (EC 1.2.1.38), no gene assigned.
- H2O + H+ + Creatinine -> NH3 + N-Methylhydantoin in the cytosol. Creatinine iminohydrolase (EC 3.5.4.21), no gene assigned.
- NAD + trans-4-Hydroxy-L-proline <-> NADH + H+ + 3-Hydroxy-L-1-pyrroline-5-carboxylate in the cytosol. trans-4-Hydroxy-L-proline:NAD+ 5-oxidoreductase (EC 1.5.1.2, 1.5.1.12), no gene assigned.
- NADP + trans-4-Hydroxy-L-proline <-> NADPH + H+ + 3-Hydroxy-L-1-pyrroline-5-carboxylate in the cytosol. trans-4-Hydroxy-L-proline:NADP+ 5-oxidoreductase (EC 1.5.1.2, 1.5.1.12), no gene assigned.